Amino acids and related molecules in Acidovorax caeni R 24608
Subsystem of EMBL GEMs Acidovorax caeni R 24608, a genome-scale metabolic model of Acidovorax caeni R 24608. It holds 3 reactions and 1 gene.
The model file names no subsystems; reactions are grouped by the subsystem or pathway that their identifiers have in BiGG, VMH, KEGG or MetaCyc, so a group may be only a fragment of its pathway.

1. Arginase, EC 3.5.3.1
   L-Arginine + H2O => Urea + L Ornithine  (cytosol)
   Genes: WP_054256083.1

2. Ornithine carbamoyltransferase, EC 2.1.3.3
   Carbamoyl phosphate + L Ornithine <=> L-Citrulline + H+ + Phosphate  (cytosol)

3. 5 deoxyribos 5 ylhomocysteinase, EC 4.4.1.21
   H2O + S-Ribosyl-L-homocysteine => L-Homocysteine + D-Ribose  (cytosol)